Transport, periplasmatic in Escherichia coli EC1735 (part 4 of 6)
Subsystem of AGORA2 Escherichia coli EC1735, a genome-scale metabolic model of Escherichia coli EC1735, version 2.01. It holds 1137 reactions.

- glycine betaine [extracellular space] ⇌ glycine betaine [periplasm]. glycine betaine diffusion extracellular to periplasm, no gene assigned.
- ATP [cytosol] + glycine betaine [periplasm] + H2O [cytosol] → ADP [cytosol] + glycine betaine [cytosol] + H+ [cytosol] + phosphate [cytosol]. Glycine betaine transport via ABC system, periplasmatic, no gene assigned.
- glycine betaine [periplasm] + H+ [periplasm] ⇌ glycine betaine [cytosol] + H+ [cytosol]. Glycine betaine transport via proton symport, reversible, periplasmatic, no gene assigned.
- Glycerol 3-phosphate [extracellular space] ⇌ Glycerol 3-phosphate [periplasm]. Glycerol 3-phosphate diffusion extracellular to periplasm, no gene assigned.
- ATP [cytosol] + Glycerol 3-phosphate [periplasm] + H2O [cytosol] → ADP [cytosol] + Glycerol 3-phosphate [cytosol] + H+ [cytosol] + phosphate [cytosol]. sn-Glycerol 3-phosphate transport via ABC system, periplasmatic (EC 3.6.3.20), no gene assigned.
- Glycerol 3-phosphate [periplasm] + H+ [periplasm] → Glycerol 3-phosphate [cytosol] + H+ [cytosol]. glycerol-3-phosphate transport in via proton symport irreversible, periplasmatic, no gene assigned.
- Gly-Cys [extracellular space] ⇌ Gly-Cys [periplasm]. Gly-Cys diffusion extracellular to periplasm, no gene assigned.
- ATP [cytosol] + Gly-Cys [periplasm] + H2O [cytosol] → ADP [cytosol] + Gly-Cys [cytosol] + H+ [cytosol] + phosphate [cytosol]. Gly-Cys ABC transporter, periplasmatic, no gene assigned.
- Glycerol [extracellular space] ⇌ Glycerol [periplasm]. Glycerol diffusion extracellular to periplasm, no gene assigned.
- Glycerol [cytosol] ⇌ Glycerol [periplasm]. Glycerol Transport via Channel, periplasmatic, no gene assigned.
- Glycyl-L-glutamine [extracellular space] ⇌ Glycyl-L-glutamine [periplasm]. Glycyl-L-glutamine diffusion extracellular to periplasm, no gene assigned.
- ATP [cytosol] + Glycyl-L-glutamine [periplasm] + H2O [cytosol] → ADP [cytosol] + Glycyl-L-glutamine [cytosol] + H+ [cytosol] + phosphate [cytosol]. Glycyl-L-glutamine transport via ABC system, periplasmatic, no gene assigned.
- Glycyl-L-glutamate [extracellular space] ⇌ Glycyl-L-glutamate [periplasm]. Glycyl-L-glutamate diffusion extracellular to periplasm, no gene assigned.
- ATP [cytosol] + Glycyl-L-glutamate [periplasm] + H2O [cytosol] → ADP [cytosol] + Glycyl-L-glutamate [cytosol] + H+ [cytosol] + phosphate [cytosol]. Glycyl-L-glutamate transport via ABC system, periplasmatic, no gene assigned.
- Glycylleucine [extracellular space] ⇌ Glycylleucine [periplasm]. Glycylleucine diffusion extracellular to periplasm, no gene assigned.
- Glycylleucine [periplasm] + H+ [periplasm] → Glycylleucine [cytosol] + H+ [cytosol]. Transport of Glycylleucine by the Apical Pept1 Amino Acid Transporters, periplasmatic, no gene assigned.
- Glycyl-L-methionine [extracellular space] ⇌ Glycyl-L-methionine [periplasm]. Glycyl-L-methionine diffusion extracellular to periplasm, no gene assigned.
- ATP [cytosol] + Glycyl-L-methionine [periplasm] + H2O [cytosol] → ADP [cytosol] + Glycyl-L-methionine [cytosol] + H+ [cytosol] + phosphate [cytosol]. Glycyl-L-methionine transport via ABC system, periplasmatic, no gene assigned.
- Glycylphenylalanine [extracellular space] ⇌ Glycylphenylalanine [periplasm]. Glycylphenylalanine diffusion extracellular to periplasm, no gene assigned.
- ATP [cytosol] + Glycylphenylalanine [periplasm] + H2O [cytosol] → ADP [cytosol] + Glycylphenylalanine [cytosol] + H+ [cytosol] + phosphate [cytosol]. Glycyl-L-phenylalanine transport via ABC system, periplasmatic, no gene assigned.
- Glycylproline [extracellular space] ⇌ Glycylproline [periplasm]. Glycylproline diffusion extracellular to periplasm, no gene assigned.
- ATP [cytosol] + Glycylproline [periplasm] + H2O [cytosol] → ADP [cytosol] + Glycylproline [cytosol] + H+ [cytosol] + phosphate [cytosol]. Glycyl-L-proline transport via ABC system, periplasmatic, no gene assigned.
- Glycyl-L-tyrosine [extracellular space] ⇌ Glycyl-L-tyrosine [periplasm]. Glycyl-L-tyrosine diffusion extracellular to periplasm, no gene assigned.
- ATP [cytosol] + Glycyl-L-tyrosine [periplasm] + H2O [cytosol] → ADP [cytosol] + Glycyl-L-tyrosine [cytosol] + H+ [cytosol] + phosphate [cytosol]. Glycyl-L-tyrosine transport via ABC system, periplasmatic, no gene assigned.
- Glycine [extracellular space] ⇌ Glycine [periplasm]. Glycine diffusion extracellular to periplasm, no gene assigned.
- Glycine [periplasm] + H+ [periplasm] ⇌ Glycine [cytosol] + H+ [cytosol]. Glycine Reversible Transport via Proton Symport, periplasmatic, no gene assigned.
- Gemfibrozil 1-O-Beta-Glucuronide [extracellular space] ⇌ Gemfibrozil 1-O-Beta-Glucuronide [periplasm]. Gemfibrozil 1-O-Beta-Glucuronide diffusion extracellular to periplasm, no gene assigned.
- Gemfibrozil 1-O-Beta-Glucuronide [periplasm] + H+ [periplasm] → Gemfibrozil 1-O-Beta-Glucuronide [cytosol] + H+ [cytosol]. Glucuronate transport in via proton symport Gemfibrozil 1-O-Beta-Glucuronide, periplasmatic, no gene assigned.
- M3 Glucuronide [extracellular space] ⇌ M3 Glucuronide [periplasm]. M3 Glucuronide diffusion extracellular to periplasm, no gene assigned.
- M3 Glucuronide [periplasm] + H+ [periplasm] → M3 Glucuronide [cytosol] + H+ [cytosol]. Glucuronate transport in via proton symport M3 Glucuronide, periplasmatic, no gene assigned.
- Gemfibrozil M3 (Benzoic Acid Metabolite) [cytosol] → Gemfibrozil M3 (Benzoic Acid Metabolite) [periplasm]. beta-glucuronidase reaction product export Gemfibrozil M3 (Benzoic Acid Metabolite), periplasmatic, no gene assigned.
- Gemfibrozil M3 (Benzoic Acid Metabolite) [extracellular space] ⇌ Gemfibrozil M3 (Benzoic Acid Metabolite) [periplasm]. Gemfibrozil M3 (Benzoic Acid Metabolite) diffusion extracellular to periplasm, no gene assigned.
- M2 Glucuronide [extracellular space] ⇌ M2 Glucuronide [periplasm]. M2 Glucuronide diffusion extracellular to periplasm, no gene assigned.
- M2 Glucuronide [periplasm] + H+ [periplasm] → M2 Glucuronide [cytosol] + H+ [cytosol]. Glucuronate transport in via proton symport M2 Glucuronide, periplasmatic, no gene assigned.
- Gemfibrozil M2 (Benzyl Alcohol Metabolite) [cytosol] → Gemfibrozil M2 (Benzyl Alcohol Metabolite) [periplasm]. beta-glucuronidase reaction product export Gemfibrozil M2 (Benzyl Alcohol Metabolite), periplasmatic, no gene assigned.
- Gemfibrozil M2 (Benzyl Alcohol Metabolite) [extracellular space] ⇌ Gemfibrozil M2 (Benzyl Alcohol Metabolite) [periplasm]. Gemfibrozil M2 (Benzyl Alcohol Metabolite) diffusion extracellular to periplasm, no gene assigned.
- M1 Glucuronide [extracellular space] ⇌ M1 Glucuronide [periplasm]. M1 Glucuronide diffusion extracellular to periplasm, no gene assigned.
- M1 Glucuronide [periplasm] + H+ [periplasm] → M1 Glucuronide [cytosol] + H+ [cytosol]. Glucuronate transport in via proton symport M1 Glucuronide, periplasmatic, no gene assigned.
- Gemfibrozil M1 (4-Ring Hydroxylated Metabolite) [cytosol] → Gemfibrozil M1 (4-Ring Hydroxylated Metabolite) [periplasm]. beta-glucuronidase reaction product export Gemfibrozil M1 (4-Ring Hydroxylated Metabolite), periplasmatic, no gene assigned.
- Gemfibrozil M1 (4-Ring Hydroxylated Metabolite) [extracellular space] ⇌ Gemfibrozil M1 (4-Ring Hydroxylated Metabolite) [periplasm]. Gemfibrozil M1 (4-Ring Hydroxylated Metabolite) diffusion extracellular to periplasm, no gene assigned.
- Gemfibrozil [cytosol] → Gemfibrozil [periplasm]. beta-glucuronidase reaction product export Gemfibrozil, periplasmatic, no gene assigned.
- Gemfibrozil [extracellular space] ⇌ Gemfibrozil [periplasm]. Gemfibrozil diffusion extracellular to periplasm, no gene assigned.
- Guanosine [extracellular space] ⇌ Guanosine [periplasm]. Guanosine diffusion extracellular to periplasm, no gene assigned.
- Guanosine [periplasm] + H+ [periplasm] ⇌ Guanosine [cytosol] + H+ [cytosol]. Guanosine Transport in via Proton Symport Reversible, periplasmatic, no gene assigned.
- glucuronide-thiomethyl-acetaminophen conjugate [extracellular space] ⇌ glucuronide-thiomethyl-acetaminophen conjugate [periplasm]. glucuronide-thiomethyl-acetaminophen conjugate diffusion extracellular to periplasm, no gene assigned.
- glucuronide-thiomethyl-acetaminophen conjugate [periplasm] + H+ [periplasm] → glucuronide-thiomethyl-acetaminophen conjugate [cytosol] + H+ [cytosol]. Glucuronate transport in via proton symport glucuronide-thiomethyl-acetaminophen conjugate, periplasmatic, no gene assigned.
- H2O [extracellular space] ⇌ H2O [periplasm]. Water diffusion extracellular to periplasm, no gene assigned.
- H2O [periplasm] ⇌ H2O [cytosol]. H2O Transport via Diffusion, periplasmatic, no gene assigned.
- Hydrogen [cytosol] ⇌ Hydrogen [periplasm]. hydrogen transport, periplasmatic, no gene assigned.
- Hydrogen [extracellular space] ⇌ Hydrogen [periplasm]. Hydrogen diffusion extracellular to periplasm, no gene assigned.
- Hexadecanoate (n-C16:0) [extracellular space] ⇌ Hexadecanoate (n-C16:0) [periplasm]. Hexadecanoate (n-C16:0) diffusion extracellular to periplasm, no gene assigned.
- H+ [periplasm] + Hexadecanoate (n-C16:0) [periplasm] → H+ [cytosol] + Hexadecanoate (n-C16:0) [cytosol]. Hexadecanoate transport via proton symport, periplasmatic, no gene assigned.
- hexanesulfonate [extracellular space] ⇌ hexanesulfonate [periplasm]. hexanesulfonate diffusion extracellular to periplasm, no gene assigned.
- ATP [cytosol] + H2O [cytosol] + hexanesulfonate [periplasm] → ADP [cytosol] + H+ [cytosol] + hexanesulfonate [cytosol] + phosphate [cytosol]. hexanesulfonate transport via ABC system, periplasmatic, no gene assigned.
- ATP [cytosol] + H2O [cytosol] + Hg2+ [cytosol] → ADP [cytosol] + H+ [cytosol] + Hg2+ [periplasm] + phosphate [cytosol]. Mercury (Hg+2) ABC transporter, periplasmatic, no gene assigned.
- Hg2+ [extracellular space] ⇌ Hg2+ [periplasm]. Hg2+ diffusion extracellular to periplasm, no gene assigned.
- L-histidine [extracellular space] ⇌ L-histidine [periplasm]. L-histidine diffusion extracellular to periplasm, no gene assigned.
- L-histidine [cytosol] ⇌ L-histidine [periplasm]. Transport of L-Histidine by Y+ Transporter, periplasmatic, no gene assigned.
- ATP [cytosol] + H2O [cytosol] + L-histidine [periplasm] → ADP [cytosol] + H+ [cytosol] + L-histidine [cytosol] + phosphate [cytosol]. L-histidine transport via ABC system, periplasmatic (EC 3.6.3.21), no gene assigned.
- H+ [periplasm] + L-histidine [periplasm] → H+ [cytosol] + L-histidine [cytosol]. L histidine transport in via proton symport, periplasmatic, no gene assigned.
- Hesperetin 3,7-Diglucuronide [extracellular space] ⇌ Hesperetin 3,7-Diglucuronide [periplasm]. Hesperetin 3,7-Diglucuronide diffusion extracellular to periplasm, no gene assigned.
- H+ [periplasm] + Hesperetin 3,7-Diglucuronide [periplasm] → H+ [cytosol] + Hesperetin 3,7-Diglucuronide [cytosol]. Glucuronate transport in via proton symport Hesperetin 3 7-Diglucuronide, periplasmatic, no gene assigned.
- Hesperetin 3-O-Glucuronide 7-Sulfate [extracellular space] ⇌ Hesperetin 3-O-Glucuronide 7-Sulfate [periplasm]. Hesperetin 3-O-Glucuronide 7-Sulfate diffusion extracellular to periplasm, no gene assigned.
- H+ [periplasm] + Hesperetin 3-O-Glucuronide 7-Sulfate [periplasm] → H+ [cytosol] + Hesperetin 3-O-Glucuronide 7-Sulfate [cytosol]. Glucuronate transport in via proton symport Hesperetin 3-O-Glucuronide 7-Sulfate, periplasmatic, no gene assigned.
- Hesperetin 3-O-Glucuronide (Aglycone Of Hesperidin) [extracellular space] ⇌ Hesperetin 3-O-Glucuronide (Aglycone Of Hesperidin) [periplasm]. Hesperetin 3-O-Glucuronide (Aglycone Of Hesperidin) diffusion extracellular to periplasm, no gene assigned.
- H+ [periplasm] + Hesperetin 3-O-Glucuronide (Aglycone Of Hesperidin) [periplasm] → H+ [cytosol] + Hesperetin 3-O-Glucuronide (Aglycone Of Hesperidin) [cytosol]. Glucuronate transport in via proton symport Hesperetin 3-O-Glucuronide (Aglycone Of Hesperidin), periplasmatic, no gene assigned.
- Hesperetin 3-O-Glucuronide (Aglycone Of Hesperidin) [cytosol] → Hesperetin 3-O-Glucuronide (Aglycone Of Hesperidin) [periplasm]. beta-glucuronidase reaction product export Hesperetin 3-O-Glucuronide (Aglycone Of Hesperidin), periplasmatic, no gene assigned.
- Hesperetin 3-O-Sulfate [cytosol] → Hesperetin 3-O-Sulfate [periplasm]. beta-glucuronidase reaction product export Hesperetin 3-O-Sulfate, periplasmatic, no gene assigned.
- Hesperetin 3-O-Sulfate [extracellular space] ⇌ Hesperetin 3-O-Sulfate [periplasm]. Hesperetin 3-O-Sulfate diffusion extracellular to periplasm, no gene assigned.
- Hesperetin 7-O-Glucuronide 3-Sulfate [extracellular space] ⇌ Hesperetin 7-O-Glucuronide 3-Sulfate [periplasm]. Hesperetin 7-O-Glucuronide 3-Sulfate diffusion extracellular to periplasm, no gene assigned.
- H+ [periplasm] + Hesperetin 7-O-Glucuronide 3-Sulfate [periplasm] → H+ [cytosol] + Hesperetin 7-O-Glucuronide 3-Sulfate [cytosol]. Glucuronate transport in via proton symport Hesperetin 7-O-Glucuronide 3-Sulfate, periplasmatic, no gene assigned.
- Hesperetin 7-O-Glucuronide (Aglycone Of Hesperidin) [extracellular space] ⇌ Hesperetin 7-O-Glucuronide (Aglycone Of Hesperidin) [periplasm]. Hesperetin 7-O-Glucuronide (Aglycone Of Hesperidin) diffusion extracellular to periplasm, no gene assigned.
- H+ [periplasm] + Hesperetin 7-O-Glucuronide (Aglycone Of Hesperidin) [periplasm] → H+ [cytosol] + Hesperetin 7-O-Glucuronide (Aglycone Of Hesperidin) [cytosol]. Glucuronate transport in via proton symport Hesperetin 7-O-Glucuronide (Aglycone Of Hesperidin), periplasmatic, no gene assigned.
- Hesperetin 7-O-Glucuronide (Aglycone Of Hesperidin) [cytosol] → Hesperetin 7-O-Glucuronide (Aglycone Of Hesperidin) [periplasm]. beta-glucuronidase reaction product export Hesperetin 7-O-Glucuronide (Aglycone Of Hesperidin), periplasmatic, no gene assigned.
- Hesperetin 7-O-Sulfate [cytosol] → Hesperetin 7-O-Sulfate [periplasm]. beta-glucuronidase reaction product export Hesperetin 7-O-Sulfate, periplasmatic, no gene assigned.
- Hesperetin 7-O-Sulfate [extracellular space] ⇌ Hesperetin 7-O-Sulfate [periplasm]. Hesperetin 7-O-Sulfate diffusion extracellular to periplasm, no gene assigned.
- Hesperetin [cytosol] → Hesperetin [periplasm]. beta-glucuronidase reaction product export Hesperetin, periplasmatic, no gene assigned.
- Hesperetin [extracellular space] ⇌ Hesperetin [periplasm]. Hesperetin diffusion extracellular to periplasm, no gene assigned.
- Hypoxanthine [extracellular space] ⇌ Hypoxanthine [periplasm]. Hypoxanthine diffusion extracellular to periplasm, no gene assigned.
- Hypoxanthine [periplasm] → Hypoxanthine [cytosol]. Hypoxanthine transport irreversible, periplasmatic, no gene assigned.
- H+ [extracellular space] ⇌ H+ [periplasm]. proton diffusion extracellular to periplasm, no gene assigned.
- ibuprofen acyl glucuronide [extracellular space] ⇌ ibuprofen acyl glucuronide [periplasm]. ibuprofen acyl glucuronide diffusion extracellular to periplasm, no gene assigned.
- H+ [periplasm] + ibuprofen acyl glucuronide [periplasm] → H+ [cytosol] + ibuprofen acyl glucuronide [cytosol]. Glucuronate transport in via proton symport ibuprofen acyl glucuronide, periplasmatic, no gene assigned.
- ibuprofen-S [cytosol] → ibuprofen-S [periplasm]. beta-glucuronidase reaction product export ibuprofen-S, periplasmatic, no gene assigned.
- ibuprofen-S [extracellular space] ⇌ ibuprofen-S [periplasm]. ibuprofen-S diffusion extracellular to periplasm, no gene assigned.
- L-Idonate [extracellular space] ⇌ L-Idonate [periplasm]. L-Idonate diffusion extracellular to periplasm, no gene assigned.
- H+ [periplasm] + L-Idonate [periplasm] ⇌ H+ [cytosol] + L-Idonate [cytosol]. L-idonate transport via proton symport, reversible, periplasmatic (EC 3.6.3), no gene assigned.
- L-isoleucine [extracellular space] ⇌ L-isoleucine [periplasm]. L-isoleucine diffusion extracellular to periplasm, no gene assigned.
- ATP [cytosol] + H2O [cytosol] + L-isoleucine [periplasm] → ADP [cytosol] + H+ [cytosol] + L-isoleucine [cytosol] + phosphate [cytosol]. L-isoleucine transport via ABC system, periplasmatic, no gene assigned.
- H+ [periplasm] + L-isoleucine [periplasm] ⇌ H+ [cytosol] + L-isoleucine [cytosol]. L-isoleucine reversible transport via proton symport, periplasmatic, no gene assigned.
- Indomethacin Glucuronide [extracellular space] ⇌ Indomethacin Glucuronide [periplasm]. Indomethacin Glucuronide diffusion extracellular to periplasm, no gene assigned.
- H+ [periplasm] + Indomethacin Glucuronide [periplasm] → H+ [cytosol] + Indomethacin Glucuronide [cytosol]. Glucuronate transport in via proton symport Indomethacin Glucuronide, periplasmatic, no gene assigned.
- Indomethacin [cytosol] → Indomethacin [periplasm]. beta-glucuronidase reaction product export Indomethacin, periplasmatic, no gene assigned.
- Indomethacin [extracellular space] ⇌ Indomethacin [periplasm]. Indomethacin diffusion extracellular to periplasm, no gene assigned.
- indole-3-acetate [extracellular space] ⇌ indole-3-acetate [periplasm]. indole-3-acetate diffusion extracellular to periplasm, no gene assigned.
- H+ [periplasm] + indole-3-acetate [periplasm] ⇌ H+ [cytosol] + indole-3-acetate [cytosol]. Indole-3-acetate transport in via proton symport reversible, periplasmatic, no gene assigned.
- Indole [extracellular space] ⇌ Indole [periplasm]. Indole diffusion extracellular to periplasm, no gene assigned.
- H+ [periplasm] + Indole [periplasm] ⇌ H+ [cytosol] + Indole [cytosol]. Indole transport via proton symport, reversible, periplasmatic, no gene assigned.
- Inosine [extracellular space] ⇌ Inosine [periplasm]. Inosine diffusion extracellular to periplasm, no gene assigned.
- H+ [periplasm] + Inosine [periplasm] ⇌ H+ [cytosol] + Inosine [cytosol]. Inosine Transport in via Proton Symport, Reversible, periplasmatic, no gene assigned.
- Indanyl Glucuronide M1 [extracellular space] ⇌ Indanyl Glucuronide M1 [periplasm]. Indanyl Glucuronide M1 diffusion extracellular to periplasm, no gene assigned.
- H+ [periplasm] + Indanyl Glucuronide M1 [periplasm] → H+ [cytosol] + Indanyl Glucuronide M1 [cytosol]. Glucuronate transport in via proton symport Indanyl Glucuronide M1, periplasmatic, no gene assigned.
- Indinavir [cytosol] → Indinavir [periplasm]. beta-glucuronidase reaction product export Indinavir, periplasmatic, no gene assigned.
- Indinavir [extracellular space] ⇌ Indinavir [periplasm]. Indinavir diffusion extracellular to periplasm, no gene assigned.
- Isethionic acid [extracellular space] ⇌ Isethionic acid [periplasm]. Isethionic acid diffusion extracellular to periplasm, no gene assigned.
- ATP [cytosol] + H2O [cytosol] + Isethionic acid [periplasm] → ADP [cytosol] + H+ [cytosol] + Isethionic acid [cytosol] + phosphate [cytosol]. isethionate transport via ABC system, periplasmatic, no gene assigned.
- Isoniazid [extracellular space] ⇌ Isoniazid [periplasm]. Isoniazid diffusion extracellular to periplasm, no gene assigned.
- Isoniazid [periplasm] ⇌ Isoniazid [cytosol]. Isoniazid permease, periplasmatic, no gene assigned.
- Isosorbide 5-Mononitrate 2-Beta-D-Glucuronide [extracellular space] ⇌ Isosorbide 5-Mononitrate 2-Beta-D-Glucuronide [periplasm]. Isosorbide 5-Mononitrate 2-Beta-D-Glucuronide diffusion extracellular to periplasm, no gene assigned.
- H+ [periplasm] + Isosorbide 5-Mononitrate 2-Beta-D-Glucuronide [periplasm] → H+ [cytosol] + Isosorbide 5-Mononitrate 2-Beta-D-Glucuronide [cytosol]. Glucuronate transport in via proton symport Isosorbide 5-Mononitrate 2-Beta-D-Glucuronide, periplasmatic, no gene assigned.
- Isosorbide 5-Mononitrate [cytosol] → Isosorbide 5-Mononitrate [periplasm]. beta-glucuronidase reaction product export Isosorbide 5-Mononitrate, periplasmatic, no gene assigned.
- Isosorbide 5-Mononitrate [extracellular space] ⇌ Isosorbide 5-Mononitrate [periplasm]. Isosorbide 5-Mononitrate  diffusion extracellular to periplasm, no gene assigned.
- Ketoprofen Glucuronide [extracellular space] ⇌ Ketoprofen Glucuronide [periplasm]. Ketoprofen Glucuronide diffusion extracellular to periplasm, no gene assigned.
- H+ [periplasm] + Ketoprofen Glucuronide [periplasm] → H+ [cytosol] + Ketoprofen Glucuronide [cytosol]. Glucuronate transport in via proton symport Ketoprofen Glucuronide, periplasmatic, no gene assigned.
- Ketoprofen (2-(3-Benzoylphenyl)Propionic Acid) [cytosol] → Ketoprofen (2-(3-Benzoylphenyl)Propionic Acid) [periplasm]. beta-glucuronidase reaction product export Ketoprofen (2-(3-Benzoylphenyl)Propionic Acid), periplasmatic, no gene assigned.
- Ketoprofen (2-(3-Benzoylphenyl)Propionic Acid) [extracellular space] ⇌ Ketoprofen (2-(3-Benzoylphenyl)Propionic Acid) [periplasm]. Ketoprofen (2-(3-Benzoylphenyl)Propionic Acid) diffusion extracellular to periplasm, no gene assigned.
- potassium [extracellular space] ⇌ potassium [periplasm]. potassium diffusion extracellular to periplasm, no gene assigned.
- potassium [periplasm] ⇌ potassium [cytosol]. potassium transport via uniport reversible (facilitated diffusion), periplasmatic, no gene assigned.
- H+ [periplasm] + potassium [cytosol] → H+ [cytosol] + potassium [periplasm]. potassium proton antiporter irreversible, periplasmatic, no gene assigned.
- Lactulose [extracellular space] ⇌ Lactulose [periplasm]. Lactulose diffusion extracellular to periplasm, no gene assigned.
- H+ [periplasm] + Lactulose [periplasm] ⇌ H+ [cytosol] + Lactulose [cytosol]. Lactulose transport via proton symport, periplasmatic, no gene assigned.
- D-lactate [extracellular space] ⇌ D-lactate [periplasm]. D-lactate diffusion extracellular to periplasm, no gene assigned.
- H+ [periplasm] + D-lactate [periplasm] ⇌ H+ [cytosol] + D-lactate [cytosol]. D-Lactate Transport via Proton Symport, periplasmatic, no gene assigned.
- L-lactate [extracellular space] ⇌ L-lactate [periplasm]. L-lactate diffusion extracellular to periplasm, no gene assigned.
- H+ [periplasm] + L-lactate [periplasm] ⇌ H+ [cytosol] + L-lactate [cytosol]. L-Lactate Reversible Transport via Proton Symport, periplasmatic, no gene assigned.
- Lactose [extracellular space] ⇌ Lactose [periplasm]. Lactose diffusion extracellular to periplasm, no gene assigned.
- ATP [cytosol] + H2O [cytosol] + Lactose [periplasm] → ADP [cytosol] + H+ [cytosol] + Lactose [cytosol] + phosphate [cytosol]. lactose transport via ABC system (import), periplasmatic, no gene assigned.
- H+ [periplasm] + Lactose [periplasm] ⇌ H+ [cytosol] + Lactose [cytosol]. Lactose transport via proton symport, periplasmatic, no gene assigned.
- L-cysteate(1-) [extracellular space] ⇌ L-cysteate(1-) [periplasm]. L-cysteate(1-) diffusion extracellular to periplasm, no gene assigned.
- L-cysteate(1-) [periplasm] + ATP [cytosol] + H2O [cytosol] → L-cysteate(1-) [cytosol] + ADP [cytosol] + H+ [cytosol] + phosphate [cytosol]. L-cysteate transport via ABC system, periplasmatic, no gene assigned.
- L-leucine [extracellular space] ⇌ L-leucine [periplasm]. L-leucine diffusion extracellular to periplasm, no gene assigned.
- ATP [cytosol] + H2O [cytosol] + L-leucine [periplasm] → ADP [cytosol] + H+ [cytosol] + L-leucine [cytosol] + phosphate [cytosol]. L-leucine transport via ABC system, periplasmatic, no gene assigned.
- H+ [periplasm] + L-leucine [periplasm] ⇌ H+ [cytosol] + L-leucine [cytosol]. L-leucine reversible transport via proton symport, periplasmatic, no gene assigned.
- Losartan-E3174/ losartan-M6 [cytosol] → Losartan-E3174/ losartan-M6 [periplasm]. beta-glucuronidase reaction product export Losartan-E3174/ losartan-M6, periplasmatic, no gene assigned.
- Losartan-E3174/ losartan-M6 [extracellular space] ⇌ Losartan-E3174/ losartan-M6 [periplasm]. Losartan-E3174/ losartan-M6 diffusion extracellular to periplasm, no gene assigned.
- Losartan-N1-glucuronide [extracellular space] ⇌ Losartan-N1-glucuronide [periplasm]. Losartan-N1-glucuronide diffusion extracellular to periplasm, no gene assigned.
- H+ [periplasm] + Losartan-N1-glucuronide [periplasm] → H+ [cytosol] + Losartan-N1-glucuronide [cytosol]. Glucuronate transport in via proton symport Losartan-N1-glucuronide, periplasmatic, no gene assigned.
- Losartan-M4 (glucuronide derivative) [extracellular space] ⇌ Losartan-M4 (glucuronide derivative) [periplasm]. Losartan-M4 (glucuronide derivative) diffusion extracellular to periplasm, no gene assigned.
- H+ [periplasm] + Losartan-M4 (glucuronide derivative) [periplasm] → H+ [cytosol] + Losartan-M4 (glucuronide derivative) [cytosol]. Glucuronate transport in via proton symport Losartan-M4 (glucuronide derivative), periplasmatic, no gene assigned.
- Losartan-N2-glucuronide / Losartan-M7 [extracellular space] ⇌ Losartan-N2-glucuronide / Losartan-M7 [periplasm]. Losartan-N2-glucuronide / Losartan-M7 diffusion extracellular to periplasm, no gene assigned.
- H+ [periplasm] + Losartan-N2-glucuronide / Losartan-M7 [periplasm] → H+ [cytosol] + Losartan-N2-glucuronide / Losartan-M7 [cytosol]. Glucuronate transport in via proton symport Losartan-N2-glucuronide / Losartan-M7, periplasmatic, no gene assigned.
- Losartan [cytosol] → Losartan [periplasm]. beta-glucuronidase reaction product export Losartan, periplasmatic, no gene assigned.
- Losartan [extracellular space] ⇌ Losartan [periplasm]. Losartan diffusion extracellular to periplasm, no gene assigned.
- Glycodeoxycholic Acid [extracellular space] ⇌ Glycodeoxycholic Acid [periplasm]. Glycodeoxycholic Acid diffusion extracellular to periplasm, no gene assigned.
- Maltohexaose [extracellular space] ⇌ Maltohexaose [periplasm]. Maltohexaose diffusion extracellular to periplasm, no gene assigned.
- ATP [cytosol] + H2O [cytosol] + Maltohexaose [periplasm] → ADP [cytosol] + H+ [cytosol] + Maltohexaose [cytosol] + phosphate [cytosol]. maltohexaose transport via ABC system, periplasmatic, no gene assigned.
- maltotriose [extracellular space] ⇌ maltotriose [periplasm]. maltotriose diffusion extracellular to periplasm, no gene assigned.
- ATP [cytosol] + H2O [cytosol] + maltotriose [periplasm] → ADP [cytosol] + H+ [cytosol] + maltotriose [cytosol] + phosphate [cytosol]. Maltotriose transport via ABC system, periplasmatic (EC 3.6.3), no gene assigned.
- Maltose [extracellular space] ⇌ Maltose [periplasm]. Maltose diffusion extracellular to periplasm, no gene assigned.
- ATP [cytosol] + H2O [cytosol] + Maltose [periplasm] → ADP [cytosol] + H+ [cytosol] + Maltose [cytosol] + phosphate [cytosol]. maltose transport via ABC system, periplasmatic (EC 3.6.3.19), no gene assigned.
- Maltose [periplasm] + Phosphoenolpyruvate [cytosol] → Maltose 6-phosphate [cytosol] + Pyruvate [cytosol]. maltose transport via PEP:Pyr PTS, periplasmatic, no gene assigned.
- L-malate [extracellular space] ⇌ L-malate [periplasm]. (S)-malate(2-) diffusion extracellular to periplasm, no gene assigned.
- 2 H+ [periplasm] + L-malate [periplasm] → 2 H+ [cytosol] + L-malate [cytosol]. Malate transport via proton symport (2 H), periplasmatic, no gene assigned.
- H+ [periplasm] + L-malate [periplasm] ⇌ H+ [cytosol] + L-malate [cytosol]. L-malate reversible transport via proton symport, periplasmatic, no gene assigned.
- D-Mannose 6-phosphate [extracellular space] ⇌ D-Mannose 6-phosphate [periplasm]. D-Mannose 6-phosphate diffusion extracellular to periplasm, no gene assigned.
- D-Mannose 6-phosphate [periplasm] + 2 phosphate [cytosol] → D-Mannose 6-phosphate [cytosol] + 2 phosphate [periplasm]. Mannose-6-phosphate transport via phosphate antiport, periplasmatic, no gene assigned.
- D-Mannose [extracellular space] ⇌ D-Mannose [periplasm]. D-Mannose diffusion extracellular to periplasm, no gene assigned.
- ATP [cytosol] + H2O [cytosol] + D-Mannose [periplasm] → ADP [cytosol] + H+ [cytosol] + D-Mannose [cytosol] + phosphate [cytosol]. mannose transport via ABC transporter, periplasmatic, no gene assigned.
- D-Mannose [periplasm] + Phosphoenolpyruvate [cytosol] → D-Mannose 6-phosphate [cytosol] + Pyruvate [cytosol]. D-mannose transport via PEP:Pyr PTS, periplasmatic, no gene assigned.
- Midazolam-Glucuronide [extracellular space] ⇌ Midazolam-Glucuronide [periplasm]. Midazolam-Glucuronide diffusion extracellular to periplasm, no gene assigned.
- H+ [periplasm] + Midazolam-Glucuronide [periplasm] → H+ [cytosol] + Midazolam-Glucuronide [cytosol]. Glucuronate transport in via proton symport Midazolam-glucuronide, periplasmatic, no gene assigned.
- Midazolam Glucuronide [extracellular space] ⇌ Midazolam Glucuronide [periplasm]. Midazolam Glucuronide diffusion extracellular to periplasm, no gene assigned.
- H+ [periplasm] + Midazolam Glucuronide [periplasm] → H+ [cytosol] + Midazolam Glucuronide [cytosol]. Glucuronate transport in via proton symport Midazolam Glucuronide, periplasmatic, no gene assigned.
- Midazolam [cytosol] → Midazolam [periplasm]. beta-glucuronidase reaction product export Midazolam, periplasmatic, no gene assigned.
- Midazolam [extracellular space] ⇌ Midazolam [periplasm]. Midazolam diffusion extracellular to periplasm, no gene assigned.
- Melibiose [extracellular space] ⇌ Melibiose [periplasm]. Melibiose diffusion extracellular to periplasm, no gene assigned.
- H+ [periplasm] + Melibiose [periplasm] ⇌ H+ [cytosol] + Melibiose [cytosol]. Melibiose transport in via symport, reversible, periplasmatic, no gene assigned.
- methanol [extracellular space] ⇌ methanol [periplasm]. methanol diffusion extracellular to periplasm, no gene assigned.
- methanol [periplasm] ⇌ methanol [cytosol]. Methanol Diffusion, periplasmatic, no gene assigned.
- L-methionyl-L-alanine [extracellular space] ⇌ L-methionyl-L-alanine [periplasm]. L-methionyl-L-alanine diffusion extracellular to periplasm, no gene assigned.
- ATP [cytosol] + H2O [cytosol] + L-methionyl-L-alanine [periplasm] → ADP [cytosol] + H+ [cytosol] + L-methionyl-L-alanine [cytosol] + phosphate [cytosol]. L-methionyl-L-alanine transport via ABC system, periplasmatic, no gene assigned.
- L-methionine-R-sulfoxide [extracellular space] ⇌ L-methionine-R-sulfoxide [periplasm]. L-methionine-R-sulfoxide diffusion extracellular to periplasm, no gene assigned.
- ATP [cytosol] + H2O [cytosol] + L-methionine-R-sulfoxide [periplasm] → ADP [cytosol] + H+ [cytosol] + L-methionine-R-sulfoxide [cytosol] + phosphate [cytosol]. L-methionine R-oxide transport via ABC system, periplasmatic, no gene assigned.
- L-Methionine Sulfoxide [extracellular space] ⇌ L-Methionine Sulfoxide [periplasm]. L-Methionine Sulfoxide diffusion extracellular to periplasm, no gene assigned.
- ATP [cytosol] + H2O [cytosol] + L-Methionine Sulfoxide [periplasm] → ADP [cytosol] + H+ [cytosol] + L-Methionine Sulfoxide [cytosol] + phosphate [cytosol]. L-methionine S-oxide transport via ABC system, periplasmatic, no gene assigned.
- D-Methionine [extracellular space] ⇌ D-Methionine [periplasm]. D-Methionine diffusion extracellular to periplasm, no gene assigned.
- ATP [cytosol] + H2O [cytosol] + D-Methionine [periplasm] → ADP [cytosol] + H+ [cytosol] + D-Methionine [cytosol] + phosphate [cytosol]. D-methionine transport via ABC system, periplasmatic, no gene assigned.
- L-methionine [extracellular space] ⇌ L-methionine [periplasm]. L-methionine diffusion extracellular to periplasm, no gene assigned.
- magnesium [extracellular space] ⇌ magnesium [periplasm]. magnesium diffusion extracellular to periplasm, no gene assigned.
- ATP [cytosol] + H2O [cytosol] + magnesium [periplasm] → ADP [cytosol] + H+ [cytosol] + magnesium [cytosol] + phosphate [cytosol]. magnesium transport via ABC system, periplasmatic, no gene assigned.
- magnesium [cytosol] ⇌ magnesium [periplasm]. magnesium transport in/out via permease (no H+), periplasmatic, no gene assigned.
- Misonidazole Glucuronide [extracellular space] ⇌ Misonidazole Glucuronide [periplasm]. Misonidazole Glucuronide diffusion extracellular to periplasm, no gene assigned.
- H+ [periplasm] + Misonidazole Glucuronide [periplasm] → H+ [cytosol] + Misonidazole Glucuronide [cytosol]. Glucuronate transport in via proton symport Misonidazole Glucuronide, periplasmatic, no gene assigned.
- Misonidazole [cytosol] → Misonidazole [periplasm]. beta-glucuronidase reaction product export Misonidazole, periplasmatic, no gene assigned.
- Misonidazole [extracellular space] ⇌ Misonidazole [periplasm]. Misonidazole diffusion extracellular to periplasm, no gene assigned.
- Menaquinone 8 [cytosol] ⇌ Menaquinone 8 [periplasm]. Menaquinone Secretion/ Uptake (Menaquinone 8), periplasmatic, no gene assigned.
- Menaquinone 8 [extracellular space] ⇌ Menaquinone 8 [periplasm]. Menaquinone 8 diffusion extracellular to periplasm, no gene assigned.
- Mn2+ [extracellular space] ⇌ Mn2+ [periplasm]. Mn2+ diffusion extracellular to periplasm, no gene assigned.
- H+ [periplasm] + Mn2+ [periplasm] → H+ [cytosol] + Mn2+ [cytosol]. manganese transport in via proton symport, periplasmatic, no gene assigned.
- D-Mannitol [extracellular space] ⇌ D-Mannitol [periplasm]. D-Mannitol diffusion extracellular to periplasm, no gene assigned.
- D-Mannitol [periplasm] + Phosphoenolpyruvate [cytosol] → D-Mannitol 1-phosphate [cytosol] + Pyruvate [cytosol]. mannitol transport via PEP:Pyr PTS, periplasmatic, no gene assigned.
- 3-(n-Morpholino)Propanesulfonic Acid [extracellular space] ⇌ 3-(n-Morpholino)Propanesulfonic Acid [periplasm]. 3-(n-Morpholino)Propanesulfonic Acid diffusion extracellular to periplasm, no gene assigned.